Gut microbiome atlas model msp_0752: Valine, leucine and isoleucine biosynthesis
Organism: Ruminococcus sp. CAG:624 & UBA6407 & UBA4697 (metagenomic species pangenome msp_0752)
12 reactions.
The model file names no subsystems; reactions are grouped by the subsystem or pathway that their identifiers have in BiGG, VMH, KEGG or MetaCyc, so a group may be only a fragment of its pathway.

reaction | equation | compartment | EC | gene rule | PMID
rxn00735 | NADH + CO2 + 2-Oxobutyrate ⇌ NAD + D-erythro-3-Methylmalate | cytosol | 1.1.1.85 | - | -
rxn02751 | H2O + Citraconate ⇌ D-erythro-3-Methylmalate | cytosol | - | - | -
3-Carboxy-3-hydroxy-4-methylpentanoate 3-methyl-2-oxobutanoate-lyase | H2O + Acetyl-CoA + 3-Methyl-2-oxobutanoate → CoA + H+ + 2-Isopropylmalate | cytosol | 2.3.3.13, 4.1.3.12 | - | -
2-Isopropylmalate hydro-lyase | 2-Isopropylmalate ⇌ H2O + 2-Isopropylmaleate | cytosol | 4.2.1.33 | - | -
3-Isopropylmalate hydro-lyase | 3-Isopropylmalate ⇌ H2O + 2-Isopropylmaleate | cytosol | 4.2.1.33 | - | -
(R)-2-Methylmalate hydro-lyase | D-Citramalate ⇌ H2O + Citraconate | cytosol | 4.2.1.35 | - | -
3-Isopropylmalate:NAD+ oxidoreductase | NAD + 3-Isopropylmalate ⇌ NADH + H+ + 2-isopropyl-3-oxosuccinate | cytosol | 1.1.1.85 | - | -
(R)-2,3-Dihydroxy-3-methylbutanoate:NADP+ oxidoreductase | NADPH + H+ + 2-Oxo-3-hydroxyisovalerate → NADP + 2,3-Dihydroxy-isovalerate | cytosol | 1.1.1.86 | - | -
2-aceto-2-hydroxybutanoate synthase | Pyruvate + H+ + 2-Oxobutyrate → CO2 + 2-Aceto-2-hydroxybutanoate | cytosol | 4.1.3.18 | - | -
(S)-2-Aceto-2-hydroxybutanoate:NADP+ oxidoreductase (isomerizing) | 2-Aceto-2-hydroxybutanoate ⇌ (R)-3-Hydroxy-3-methyl-2-oxopentanoate | cytosol | 1.1.1.86, 5.4.99.3 | - | -
(R)-2,3-Dihydroxy-3-methylpentanoate:NADP+ oxidoreductase | NADPH + H+ + (R)-3-Hydroxy-3-methyl-2-oxopentanoate → NADP + 2,3-Dihydroxy-3-methylvalerate | cytosol | 1.1.1.86 | - | -
(R)-2,3-Dihydroxy-3-methylpentanoate hydro-lyase | 2,3-Dihydroxy-3-methylvalerate → H2O + 3MOP | cytosol | 4.2.1.9 | - | -